Sulfur metabolism in Streptococcus mutans 15JP3
Subsystem of AGORA2 Streptococcus mutans 15JP3, a genome-scale metabolic model of Streptococcus mutans 15JP3, version 2.01. It holds 7 reactions and 11 genes.

1. S-Alkyl-L-cysteine S-oxide alkyl-sulfenate-lyase
   S-Alkyl-L-cysteine S-oxide ⇌ 2-aminoacrylic acid + Alkyl sulfenate  (cytosol)
   Genes: SMU20_RS09260 or WP_032505897.1

2. thiol-containing-reductant:hydroperoxide oxidoreductase
   2 Aryl thiol + Hydroperoxide ⇌ H2O + alcohol + Oxidized thiol-containing reductant (R-S-S-R)  (cytosol)
   Genes: ahpC

3. 2-mercaptoethanesulfonate,acetoacetate:NADP+ oxidoreductase
   Acetoacetate + Coenzyme M + NADP+ ⇌ CO2 + NADPH + 2-(2-Oxopropylthio)ethanesulfonate  (cytosol)
   Genes: WP_002267025.1

4. S-Methyl-3-phospho-1-thio-D-glycerate phosphohydrolase
   H2O + S-Methyl-3-phospho-1-thio-D-glycerate ⇌ H+ + S-Methyl-1-thio-D-glycerate + phosphate  (cytosol)
   Genes: WP_002271057.1 or SMU20_RS07250

5. Thioredoxin reductase (EC 1.8.1.9)
   H+ + NADPH + Oxidized thioredoxin ⇌ NADP+ + Reduced thioredoxin  (cytosol)
   Genes: SMU20_RS05320 or SMU20_RS05935
   MetaNetX MNXR84310

6. Thiosulfate thiol sulfurtransferase
   2 Reduced glutathione + thiosulfate(2-) ⇌ Oxidized glutathione + Hydrogen sulfide + Sulfite  (cytosol)
   Genes: I6L88_RS07735 or I6L88_RS04155 or SMU20_RS04600
   MetaNetX MNXR84885

7. Hydrogen sulfide oxidation
   Hydrogen sulfide + 2 O2 → 2 H+ + sulfate  (cytosol)

Genes: SMU20_RS09260, WP_032505897.1, ahpC, WP_002267025.1, WP_002271057.1, SMU20_RS07250, SMU20_RS05320, SMU20_RS05935, I6L88_RS07735, I6L88_RS04155, SMU20_RS04600